Path2Models BMID000000142330: genome-scale metabolic model of Bacillus thuringiensis MC28
Generated automatically from KEGG and MetaCyc with the SuBliMinaL Toolbox for the Path2Models project (PMID 24180668). The file also holds 996 placeholder transport steps without genes, one for each metabolite, which are not listed.

The model has 1025 reactions, 1934 metabolites and 774 genes. Metabolites by compartment: intracellular 951, extracellular 950, biomass 33.
The model assigns no subsystems; reactions are grouped by the KEGG pathway of their KEGG reaction, so a group may be only a fragment of its pathway. Arrows are two-way because the pipeline did not curate directions.

Subsystems (reactions, genes):
- Purine metabolism: 81, 67
- Pyrimidine metabolism: 69, 61
- Arginine and proline metabolism: 51, 53
- Fatty acid biosynthesis: 43, 27
- Glycolysis / Gluconeogenesis: 42, 63
- Cysteine and methionine metabolism: 42, 55
- Amino sugar and nucleotide sugar metabolism: 39, 41
- Pyruvate metabolism: 37, 64
- Alanine, aspartate and glutamate metabolism: 32, 38
- Phenylalanine, tyrosine and tryptophan biosynthesis: 31, 22
- Pentose phosphate pathway: 27, 27
- Folate biosynthesis: 27, 24
- Citrate cycle (TCA cycle): 26, 36
- Glycine, serine and threonine metabolism: 26, 52
- Carbon fixation pathways in prokaryotes: 26, 57
- Aminoacyl-tRNA biosynthesis: 26, 36
- Starch and sucrose metabolism: 24, 22
- Valine, leucine and isoleucine biosynthesis: 24, 18
- Glycerophospholipid metabolism: 24, 24
- Methane metabolism: 23, 48
- Reactions with no subsystem: 22, 53
- Glyoxylate and dicarboxylate metabolism: 22, 27
- Butanoate metabolism: 22, 35
- One carbon pool by folate: 22, 15
- Nitrogen metabolism: 22, 25
- Valine, leucine and isoleucine degradation: 21, 27
- Porphyrin and chlorophyll metabolism: 21, 23
- Propanoate metabolism: 20, 27
- Fatty acid degradation: 19, 11
- Tryptophan metabolism: 19, 21
- Pantothenate and CoA biosynthesis: 19, 23
- Carbon fixation in photosynthetic organisms: 18, 24
- Terpenoid backbone biosynthesis: 17, 16
- Lysine biosynthesis: 17, 20
- Biotin metabolism: 17, 22
- Fructose and mannose metabolism: 16, 15
- Ubiquinone and other terpenoid-quinone biosynthesis: 16, 16
- Histidine metabolism: 16, 19
- Nicotinate and nicotinamide metabolism: 16, 13
- Tyrosine metabolism: 15, 11
- Fatty acid elongation: 14, 7
- Peptidoglycan biosynthesis: 14, 18
- Inositol phosphate metabolism: 13, 13
- Thiamine metabolism: 13, 14
- Phenylalanine metabolism: 12, 16
- Glycerolipid metabolism: 11, 12
- Galactose metabolism: 10, 12
- Selenocompound metabolism: 10, 17
- Glutathione metabolism: 9, 9
- Sulfur metabolism: 9, 10
- Cyanoamino acid metabolism: 9, 10
- Riboflavin metabolism: 9, 7
- Vitamin B6 metabolism: 9, 5
- Streptomycin biosynthesis: 8, 12
- D-Glutamine and D-glutamate metabolism: 7, 10
- beta-Alanine metabolism: 7, 8
- Biosynthesis of unsaturated fatty acids: 6, 17
- Lysine degradation: 6, 10
- C5-Branched dibasic acid metabolism: 6, 11
- Benzoate degradation: 5, 8
- Aminobenzoate degradation: 5, 8
- Taurine and hypotaurine metabolism: 4, 10
- Phosphonate and phosphinate metabolism: 4, 5
- D-Alanine metabolism: 4, 9
- Polyketide sugar unit biosynthesis: 4, 8
- Lipoic acid metabolism: 4, 3
- Pentose and glucuronate interconversions: 3, 6
- Synthesis and degradation of ketone bodies: 3, 5
- Biosynthesis of siderophore group nonribosomal peptides: 3, 4
- Glucosinolate biosynthesis: 3, 3
- Isoquinoline alkaloid biosynthesis: 3, 6
- Styrene degradation: 3, 4
- D-Arginine and D-ornithine metabolism: 3, 2
- Chloroalkane and chloroalkene degradation: 3, 4
- Nitrotoluene degradation: 3, 1
- Ascorbate and aldarate metabolism: 2, 4
- Penicillin and cephalosporin biosynthesis: 2, 4
- Novobiocin biosynthesis: 2, 4
- Tropane, piperidine and pyridine alkaloid biosynthesis: 2, 3
- Dioxin degradation: 2, 2
- Xylene degradation: 2, 2
- Arachidonic acid metabolism: 2, 1
- Naphthalene degradation: 2, 2
- Sesquiterpenoid and triterpenoid biosynthesis: 2, 1
- Primary bile acid biosynthesis: 2, 1
- Ether lipid metabolism: 2, 1
- Retinol metabolism: 2, 1
- Caprolactam degradation: 1, 1
- Benzoxazinoid biosynthesis: 1, 1
- Butirosin and neomycin biosynthesis: 1, 1
- Biosynthesis of vancomycin group antibiotics: 1, 2
- Tetracycline biosynthesis: 1, 6
- Aflatoxin biosynthesis: 1, 6
- Chlorocyclohexane and chlorobenzene degradation: 1, 2
- Zeatin biosynthesis: 1, 1
- N-Glycan biosynthesis: 1, 1
- Phenylpropanoid biosynthesis: 1, 1
- Biosynthesis of ansamycins: 1, 2
- Geraniol degradation: 1, 1

Biomass reaction BIOMASS_REACTION: glycine + L-tyrosine zwitterion + L-aspartate(1-) + L-lysinium(1+) + L-threonine zwitterion + L-isoleucine zwitterion + L-leucine zwitterion + L-valine zwitterion + L-argininium(1+) + L-asparagine zwitterion + glutamate(1-) + L-glutamine zwitterion + L-proline + L-histidine zwitterion + L-alanine zwitterion + L-serine + L-cysteine zwitterion + L-methionine zwitterion + L-phenylalanine + L-tryptophan zwitterion + AMP + GMP(3-) + CMP + UMP(2-) + dAMP + dGMP(2-) + dCMP(2-) + dTMP + glycogen + ATP => ADP + phosphate + biomass